Model Exported from COBRA Toolbox (hongzhonglu/yeast_GEM_multi_omics_analysis): Transport [c, g]
Organism: Saccharomyces cerevisiae S288C
14 reactions and 2 genes.

reaction | equation | compartment | EC | gene rule | PMID
r_1165: GDP-mannose antiport | GDP-alpha-D-mannose (s_0743) + GMP (s_0783) -> GDP-alpha-D-mannose (s_0744) + GMP (s_0782) | cytoplasm | - | VRG4 [YGL225W] | -
r_1803: GDP-alpha-D-mannose transport | GDP-alpha-D-mannose (s_0743) <-> GDP-alpha-D-mannose (s_0744) | cytoplasm | - | VRG4 [YGL225W] | -
r_1801: GDP transport | GDP (s_0740) <-> GDP (s_0739) | cytoplasm | - | - | -
r_1826: H+ diffusion | H+ (s_0794) <-> H+ (s_0797) | cytoplasm | - | - | -
r_2095: water diffusion | H2O (s_0803) <-> H2O (s_0806) | cytoplasm | - | - | -
r_4051: ceramide transport | ceramide backbone (s_3721) -> ceramide backbone (s_3722) | cytoplasm | - | - | -
r_4052: inositol phosphomannosylinositol phosphoceramide transport | inositol phosphomannosylinositol phosphoceramide backbone (s_0859) -> inositol phosphomannosylinositol phosphoceramide backbone (s_3723) | cytoplasm | - | - | -
r_4053: inositol-P-ceramide transport | inositol-P-ceramide backbone (s_0892) -> inositol-P-ceramide backbone (s_3724) | cytoplasm | - | - | -
r_4054: mannosylinositol phosphorylceramide transport | mannosylinositol phosphorylceramide backbone (s_1114) -> mannosylinositol phosphorylceramide backbone (s_3725) | cytoplasm | - | - | -
r_4334: Copper-transporting ATPase (EC 3.6.3.54) (Cu(2+)-ATPase) | ATP + H2O + Cu2(+) -> ADP + H+ + phosphate + Cu2(+) | cytoplasm | - | CCC2 [YDR270W] | -
r_4607: phosphate transport | phosphate (s_1322) <-> phosphate (s_1325) | cytoplasm | - | - | -
r_4609: UDP transport | UDP (s_1538) <-> UDP (s_1539) | cytoplasm | - | - | -
r_4611: UMP transport | UMP (s_1545) <-> UMP (s_1546) | cytoplasm | - | - | -
r_4628: UDP-N-acetyl-alpha-D-glucosamine transport | UDP-N-acetyl-alpha-D-glucosamine (s_1544) <-> UDP-N-acetyl-alpha-D-glucosamine (s_4025) | cytoplasm | - | - | -